One subsystem of AGORA2 Escherichia coli P0302293 9, a genome-scale metabolic model of Escherichia coli P0302293 9, version 2.01: 3 reactions and 6 genes.

reaction | equation | compartment | EC | gene rule | PMID
Superoxide Dismutase | 2 H+ + 2 superoxide -> Hydrogen peroxide + O2 | cytosol | 1.15.1.1 | ECP03022939_RS21530 or ECP03022939_RS18625 or ECP03022939_RS18575 | -
hydrogen peroxide reductase (thioredoxin) | Hydrogen peroxide + Reduced thioredoxin -> 2 H2O + Oxidized thioredoxin | cytosol | 1.11.1.7 | ECP03022939_RS20835 | -
Hydrogen-Peroxide:Hydrogen-Peroxide Oxidoreductase Ec:1.11.1.6 | 2 Hydrogen peroxide -> 2 H2O + O2 | cytosol | 1.11.1.6 | ECP03022939_RS19025 or ECP03022939_RS21740 | -

Subsystem: ROS detoxification